A KEGG organism pathway
Organism: Serratia fonticola DSM 4576 (Prokaryotes > Bacteria > Enterobacteria > Serratia)
The steps and any description are KEGG's general ones. This genome's genes are matched to them by orthology.

[Reaction sequence 1]
Step 1: Pyruvate + Thiamin diphosphate => 2-(alpha-Hydroxyethyl)thiamine diphosphate. Pyruvate + Thiamin diphosphate <=> 2-(alpha-Hydroxyethyl)thiamine diphosphate + CO2 (R00014, EC 1.2.4.1). Catalysed by pyruvate dehydrogenase E1 component: aceE (WN53_02890).
Step 2: 2-(alpha-Hydroxyethyl)thiamine diphosphate + Enzyme N6-(lipoyl)lysine <=> [Dihydrolipoyllysine-residue acetyltransferase] S-acetyldihydrolipoyllysine + Thiamin diphosphate (R03270, EC 1.2.4.1). Catalysed by pyruvate dehydrogenase E1 component: aceE.
Step 3: [Dihydrolipoyllysine-residue acetyltransferase] S-acetyldihydrolipoyllysine <=> Acetyl-CoA + Enzyme N6-(dihydrolipoyl)lysine. Acetyl-CoA + Enzyme N6-(dihydrolipoyl)lysine <=> CoA + [Dihydrolipoyllysine-residue acetyltransferase] S-acetyldihydrolipoyllysine (R02569, EC 2.3.1.12). Catalysed by pyruvate dehydrogenase E2 component (dihydrolipoyllysine-residue acetyltransferase): aceF (WN53_02885).
Alternative to steps 1-3: Pyruvate => Acetyl-CoA. Pyruvate + CoA + NAD+ <=> Acetyl-CoA + CO2 + NADH + H+ (R00209, EC 1.2.1.104). Catalysed by pyruvate dehydrogenase E1 component: aceE; dihydrolipoyl dehydrogenase: WN53_02880, WN53_06920; pyruvate dehydrogenase E2 component (dihydrolipoyllysine-residue acetyltransferase): aceF. Alternatively: 2 Reduced ferredoxin + Acetyl-CoA + CO2 + 2 H+ <=> 2 Oxidized ferredoxin + Pyruvate + CoA (R01196, EC 1.2.7.1). Catalysed by pyruvate-ferredoxin/flavodoxin oxidoreductase: WN53_21765. Alternatively: Pyruvate + CoA + Oxidized flavodoxin <=> Acetyl-CoA + CO2 + Reduced flavodoxin (R10866, EC 1.2.8.1). Catalysed by pyruvate-ferredoxin/flavodoxin oxidoreductase: WN53_21765.
Step 4: Enzyme N6-(dihydrolipoyl)lysine <=> Enzyme N6-(lipoyl)lysine. Enzyme N6-(dihydrolipoyl)lysine + NAD+ <=> Enzyme N6-(lipoyl)lysine + NADH + H+ (R07618, EC 1.8.1.4). Catalysed by dihydrolipoyl dehydrogenase: WN53_02880, WN53_06920.

[Reaction sequence 2]
Step 1: Acetyl-CoA <=> Acetyl phosphate. Acetyl-CoA + Orthophosphate <=> CoA + Acetyl phosphate (R00230, EC 2.3.1.8). Catalysed by phosphate acetyltransferase: WN53_25685; putative phosphotransacetylase: WN53_11095.
Step 2: Acetyl phosphate <=> Acetate. ATP + Acetate <=> ADP + Acetyl phosphate (R00315, EC 2.7.2.1). Catalysed by acetate kinase: WN53_25680.

[Reaction sequence 3]
Step 1: Phosphoenolpyruvate + CO2 => Oxaloacetate. Orthophosphate + Oxaloacetate <=> H2O + Phosphoenolpyruvate + CO2 (R00345, EC 4.1.1.31). Catalysed by phosphoenolpyruvate carboxylase: WN53_06955.
Step 2: Oxaloacetate <=> (S)-Malate. (S)-Malate + NAD+ <=> Oxaloacetate + NADH + H+ (R00342, EC 1.1.1.37). Catalysed by malate dehydrogenase: WN53_10495.

[Further reactions]
(S)-Malate <=> Pyruvate + CO2. (S)-Malate + NADP+ <=> Pyruvate + CO2 + NADPH + H+ (R00216, EC 1.1.1.40). Catalysed by malate dehydrogenase (oxaloacetate-decarboxylating)(NADP+): WN53_00030.
Pyruvate <=> Phosphoenolpyruvate. ATP + Pyruvate + H2O <=> AMP + Phosphoenolpyruvate + Orthophosphate (R00199, EC 2.7.9.2). Catalysed by pyruvate, water dikinase: WN53_20055.
Phosphoenolpyruvate => Pyruvate. ATP + Pyruvate <=> ADP + Phosphoenolpyruvate (R00200, EC 2.7.1.40). Catalysed by pyruvate kinase: WN53_20120, WN53_22620.
Acetyl phosphate => Acetate. Acetyl phosphate + H2O <=> Acetate + Orthophosphate (R00317, EC 3.6.1.7). Catalysed by acylphosphatase: WN53_18095.
Acetyl-CoA + Formate <=> Pyruvate. Acetyl-CoA + Formate <=> CoA + Pyruvate (R00212, EC 2.3.1.54). Catalysed by formate C-acetyltransferase: WN53_17780.
Acetate <=> Acetyl adenylate. ATP + Acetate <=> Diphosphate + Acetyl adenylate (R00316, EC 6.2.1.1). Catalysed by acetyl-CoA synthetase: WN53_10035.
Acetyl adenylate <=> Acetyl-CoA. Acetyl adenylate + CoA <=> AMP + Acetyl-CoA (R00236, EC 6.2.1.1). Catalysed by acetyl-CoA synthetase: WN53_10035.
Acetyl-CoA => Acetoacetyl-CoA. 2 Acetyl-CoA <=> CoA + Acetoacetyl-CoA (R00238, EC 2.3.1.9). Catalysed by acetyl-CoA C-acetyltransferase: WN53_05600, WN53_05090.
Acetyl-CoA => (S)-Malate. (S)-Malate + CoA <=> Acetyl-CoA + H2O + Glyoxylate (R00472, EC 2.3.3.9). Catalysed by malate synthase: WN53_05615.
(S)-Malate <=> Pyruvate. (S)-Malate + NAD+ <=> Pyruvate + CO2 + NADH + H+ (R00214, EC 1.1.1.38). Catalysed by malate dehydrogenase (oxaloacetate-decarboxylating): WN53_17065.
Pyruvate => Acetate. Pyruvate + Ubiquinone + H2O <=> Acetate + Ubiquinol + CO2 (R03145, EC 1.2.5.1). Catalysed by pyruvate dehydrogenase (quinone): WN53_17625.
Acetyl-CoA => Malonyl-CoA. ATP + Acetyl-CoA + HCO3- <=> ADP + Orthophosphate + Malonyl-CoA (R00742, EC 6.4.1.2). Catalysed by acetyl-CoA carboxylase, biotin carboxylase subunit: WN53_05195; acetyl-CoA carboxylase carboxyl transferase subunit alpha: WN53_01665; acetyl-CoA carboxylase carboxyl transferase subunit beta: WN53_25905; acetyl-CoA carboxylase biotin carboxyl carrier protein: WN53_05190.
Acetyl-CoA <=> Acetate. Acetyl-CoA + Propanoate <=> Acetate + Propanoyl-CoA (R00928, EC 2.8.3.1). Catalysed by propionate CoA-transferase: WN53_05080.
Acetyl-CoA => alpha-Isopropylmalate. alpha-Isopropylmalate + CoA <=> Acetyl-CoA + 3-Methyl-2-oxobutanoic acid + H2O (R01213, EC 2.3.3.13). Catalysed by 2-isopropylmalate synthase: WN53_19075, WN53_11980.
Pyruvate <=> (R)-Lactate. (R)-Lactate + Quinone <=> Pyruvate + Hydroquinone (R11591, EC 1.1.5.12). Catalysed by D-lactate dehydrogenase (quinone): WN53_16245.
(R)-Lactate <=> Pyruvate. (R)-Lactate + NAD+ <=> Pyruvate + NADH + H+ (R00704, EC 1.1.1.28). Catalysed by D-lactate dehydrogenase (quinone): WN53_16245; D-lactate dehydrogenase: WN53_21745.
Oxaloacetate <=> Phosphoenolpyruvate. ATP + Oxaloacetate <=> ADP + Phosphoenolpyruvate + CO2 (R00341, EC 4.1.1.49). Catalysed by phosphoenolpyruvate carboxykinase (ATP): WN53_06240.
Phosphoenolpyruvate => Pyruvate. Nucleoside triphosphate + Pyruvate <=> NDP + Phosphoenolpyruvate (R02320, EC 2.7.1.40). Catalysed by pyruvate kinase: WN53_20120, WN53_22620.
(S)-Malate <=> Fumarate. (S)-Malate <=> Fumarate + H2O (R01082, EC 4.2.1.2). Catalysed by fumarate hydratase, class I: WN53_02950; fumarate hydratase, class II: fumC (WN53_20490); fumarate hydratase E: WN53_21685.
Fumarate => Succinate. Quinone + Succinate <=> Hydroquinone + Fumarate (R02164, EC 1.3.5.1). Catalysed by succinate dehydrogenase flavoprotein subunit: WN53_10220; succinate dehydrogenase iron-sulfur subunit: WN53_10215; succinate dehydrogenase subunit C: WN53_10210; succinate dehydrogenase subunit D: WN53_10205.
(S)-Lactate => Pyruvate. (S)-Lactate + 2 Ferricytochrome c <=> Pyruvate + 2 Ferrocytochrome c + 2 H+ (R00196, EC 1.1.2.3). Catalysed by L-lactate dehydrogenase (cytochrome): lldD (WN53_04350).
Ethanol <=> Acetaldehyde. Ethanol + NADP+ <=> Acetaldehyde + NADPH + H+ (R00746, EC 1.1.1.2). Catalysed by alcohol/geraniol dehydrogenase (NADP+): WN53_04090.
Acetaldehyde <=> Acetyl-CoA. Acetaldehyde + CoA + NAD+ <=> Acetyl-CoA + NADH + H+ (R00228, EC 1.2.1.10). Catalysed by acetaldehyde dehydrogenase / alcohol dehydrogenase: WN53_22245; acetaldehyde dehydrogenase: WN53_15180.
Acetaldehyde <=> Acetate. Acetaldehyde + NADP+ + H2O <=> Acetate + NADPH + H+ (R00711, EC 1.2.1.-). Catalysed by aldehyde dehydrogenase: WN53_08260.
Ethanol <=> Acetaldehyde. Ethanol + NAD+ <=> Acetaldehyde + NADH + H+ (R00754, EC 1.1.1.1). Catalysed by S-(hydroxymethyl)glutathione dehydrogenase / alcohol dehydrogenase: WN53_17015; acetaldehyde dehydrogenase / alcohol dehydrogenase: WN53_22245; alcohol dehydrogenase: WN53_00940.
(R)-S-Lactoylglutathione => (R)-Lactate. (R)-S-Lactoylglutathione + H2O <=> Glutathione + (R)-Lactate (R01736, EC 3.1.2.6). Catalysed by hydroxyacylglutathione hydrolase: WN53_13350, WN53_17915.
(R)-Lactaldehyde <=> Methylglyoxal. (R)-Lactaldehyde + NAD+ <=> Methylglyoxal + NADH + H+ (R02527, EC 1.1.1.79). Catalysed by glyoxylate/hydroxypyruvate reductase: ghrA (WN53_22795).
(R)-S-Lactoylglutathione <=> Methylglyoxal. (R)-S-Lactoylglutathione <=> Glutathione + Methylglyoxal (R02530, EC 4.4.1.5). Catalysed by lactoylglutathione lyase: WN53_20195, WN53_13935.
Ethanol => Acetaldehyde. Ethanol + Ubiquinone <=> Acetaldehyde + Ubiquinol (R09479, EC 1.1.5.5). Catalysed by alcohol dehydrogenase (quinone), cytochrome c subunit: WN53_19870.

[Other genes on the map]
WN53_08060: bifunctional glyoxylate/hydroxypyruvate reductase B [K00090; EC 1.1.1.79, 1.1.1.81, 1.1.1.215]

[Compounds on the reference map, across all species]
Pyruvate; Acetyl-CoA; Acetate; Oxaloacetate; Succinate; Formate; Thiamin diphosphate; Phosphoenolpyruvate; Malonyl-CoA; Acetaldehyde; Fumarate; (S)-Malate; (S)-Lactate; Acetyl phosphate; (R)-Lactate; Acetoacetyl-CoA; (S)-Lactaldehyde; Ethanol; Methylglyoxal; (R)-Lactaldehyde; (R)-2-Hydroxybutane-1,2,4-tricarboxylate; (R)-2-Ethylmalate; alpha-Isopropylmalate; Acetylenedicarboxylate; (R)-S-Lactoylglutathione; 2-Hydroxyethylenedicarboxylate; 2-(alpha-Hydroxyethyl)thiamine diphosphate; Acetyl adenylate; 2-Propylmalate; Enzyme N6-(lipoyl)lysine; Enzyme N6-(dihydrolipoyl)lysine; [Dihydrolipoyllysine-residue acetyltransferase] S-acetyldihydrolipoyllysine

The pathway described above: Pyruvate metabolism - Serratia fonticola DSM 4576
KEGG pathway sfw00620
Class: Metabolism > Carbohydrate metabolism

[Modules complete in this genome]
Phosphate acetyltransferase-acetate kinase pathway, acetyl-CoA => acetate (M00579)
CAM (Crassulacean acid metabolism), dark (M00168)
Pyruvate oxidation, pyruvate => acetyl-CoA (M00307)

[Related pathways]
Glycolysis / Gluconeogenesis; Citrate cycle (TCA cycle); Fatty acid biosynthesis; Alanine, aspartate and glutamate metabolism; Glycine, serine and threonine metabolism; Valine, leucine and isoleucine biosynthesis; Lysine biosynthesis; Glyoxylate and dicarboxylate metabolism; Propanoate metabolism; Butanoate metabolism; Nicotinate and nicotinamide metabolism
